Stanieria-Cyanosphaera (paromita98/RECONSTRUCTION-OF-GENOME-SCALE-METABOLIC-MODEL): androstenedione degradation
Organism: Stanieria cyanosphaera
38 reactions.

reaction | equation | compartment | EC | gene rule | PMID
Succinyl-CoA:acetyl-CoA C-acyltransferase | CoA + 3-Oxoadipyl-CoA => Acetyl-CoA + Succinyl-CoA | cytosol | 2.3.1.9, 2.3.1.16 | - | -
acetyl-CoA:propanoyl-CoA 2-C-acetyltransferase | Acetyl-CoA + Propionyl-CoA <=> CoA + 2-Methylacetoacetyl-CoA | cytosol | 2.3.1.9, 2.3.1.16 | - | -
butanoyl-CoA:acetyl-CoA C-butanoyltransferase | Acetyl-CoA + Butyryl-CoA <=> CoA + 3-Oxohexanoyl-CoA | cytosol | 2.3.1.9, 2.3.1.16 | - | -
(S)-Hydroxyhexanoyl-CoA:NAD+ oxidoreductase | NAD + (S)-Hydroxyhexanoyl-CoA <=> H+ + NADH + 3-Oxohexanoyl-CoA | cytosol | 1.1.1.35 | - | -
Octanoyl-CoA:acetyl-CoA C-acyltransferase | Acetyl-CoA + Octanoyl-CoA <=> CoA + 3-Oxodecanoyl-CoA | cytosol | 2.3.1.9, 2.3.1.16 | - | -
(S)-Hydroxydecanoyl-CoA:NAD+ oxidoreductase | NAD + (S)-Hydroxydecanoyl-CoA <=> H+ + NADH + 3-Oxodecanoyl-CoA | cytosol | 1.1.1.35 | - | -
myristoyl-CoA:acetylCoA C-myristoyltransferase | Acetyl-CoA + Myristoyl-CoA <=> CoA + 3-Oxopalmitoyl-CoA | cytosol | 2.3.1.9, 2.3.1.16 | - | -
(S)-3-Hydroxyhexadecanoyl-CoA:NAD+ oxidoreductase | NAD + (S)-3-Hydroxyhexadecanoyl-CoA <=> H+ + NADH + 3-Oxopalmitoyl-CoA | cytosol | 1.1.1.35 | - | -
Decanoyl-CoA:acetyl-CoA C-acyltransferase | Acetyl-CoA + Decanoyl-CoA <=> CoA + 3-Oxododecanoyl-CoA | cytosol | 2.3.1.9, 2.3.1.16 | - | -
(S)-3-Hydroxydodecanoyl-CoA:NAD+ oxidoreductase | NAD + (S)-3-Hydroxydodecanoyl-CoA <=> H+ + NADH + 3-Oxododecanoyl-CoA | cytosol | 1.1.1.35 | - | -
Hexanoyl-CoA:acetyl-CoA C-acyltransferase | Acetyl-CoA + Hexanoyl-CoA <=> CoA + 3-Oxooctanoyl-CoA | cytosol | 2.3.1.9, 2.3.1.16 | - | -
(S)-Hydroxyoctanoyl-CoA:NAD+ oxidoreductase | NAD + (S)-Hydroxyoctanoyl-CoA <=> H+ + NADH + 3-Oxooctanoyl-CoA | cytosol | 1.1.1.35 | - | -
rxn03796 | CoA + Benzoyl acetyl-CoA <=> H+ + Acetyl-CoA + Benzoyl-CoA | cytosol | 2.3.1.9, 2.3.1.16 | - | -
Acyl-CoA:acetyl-CoA C-acyltransferase | Acetyl-CoA + Acyl-CoA <=> CoA + 3-Oxoacyl-CoA | cytosol | 2.3.1.9, 2.3.1.16 | - | -
(3S)-3-Hydroxyacyl-CoA:NAD+ oxidoreductase | NAD + (S)-3-Hydroxyacyl-CoA <=> H+ + NADH + 3-Oxoacyl-CoA | cytosol | 1.1.1.35 | - | -
Lauroyl-CoA:acetyl-CoA C-acyltransferase | Acetyl-CoA + Lauroyl-CoA <=> CoA + 3-Oxotetradecanoyl-CoA | cytosol | 2.3.1.9, 2.3.1.16 | - | -
(S)-3-Hydroxytetradecanoyl-CoA:NAD+ oxidoreductase | H+ + NADH + 3-Oxotetradecanoyl-CoA => NAD + (S)-3-Hydroxytetradecanoyl-CoA | cytosol | 1.1.1.35 | - | -
rxn07681 | Acetyl-CoA + OPC6-CoA <=> CoA + 3-Oxo-OPC8-CoA | cytosol | 2.3.1.9, 2.3.1.16 | - | -
rxn07680 | NAD + 3-Hydroxy-OPC8-CoA <=> H+ + NADH + 3-Oxo-OPC8-CoA | cytosol | 1.1.1.35 | - | -
rxn07685 | Acetyl-CoA + OPC4-CoA <=> CoA + 3-Oxo-OPC6-CoA | cytosol | 2.3.1.9, 2.3.1.16 | - | -
rxn07684 | NAD + 3-Hydroxy-OPC6-CoA <=> H+ + NADH + 3-Oxo-OPC6-CoA | cytosol | 1.1.1.35 | - | -
rxn07689 | Acetyl-CoA + (+)-7-Isojasmonic acid CoA <=> CoA + 3-Oxo-OPC4-CoA | cytosol | 2.3.1.9, 2.3.1.16 | - | -
rxn07688 | NAD + 3-Hydroxy-OPC4-CoA <=> H+ + NADH + 3-Oxo-OPC4-CoA | cytosol | 1.1.1.35 | - | -
rxn07727 | Acetyl-CoA + (4Z,7Z,10Z,13Z,16Z,19Z)-Docosahexaenoyl-CoA <=> CoA + (6Z,9Z,12Z,15Z,18Z,21Z)-3-Oxotetracosahexa-6,9,12,15,18,21-enoyl-CoA | cytosol | 2.3.1.9, 2.3.1.16 | - | -
rxn07743 | Acetyl-CoA + (4Z,7Z,10Z,13Z,16Z)-Docosapentaenoyl-CoA <=> CoA + (6Z,9Z,12Z,15Z,18Z)-3-Oxotetracosapenta-6,9,12,15,18-enoyl-CoA | cytosol | 2.3.1.9, 2.3.1.16 | - | -
7-methyl-3-oxo-6-octenoyl-CoA:acetyl-CoA C-acyltransferase | CoA + 7-Methyl-3-oxo-6-octenoyl-CoA <=> Acetyl-CoA + 5-Methylhex-4-enoyl-CoA | cytosol | 2.3.1.9, 2.3.1.16 | - | -
3-methylcrotonyl-CoA:acetyl-CoA C-acyltransferase | CoA + 5-Methyl-3-oxo-4-hexenoyl-CoA <=> H+ + Acetyl-CoA + Dimethylacryloyl-CoA | cytosol | 2.3.1.9, 2.3.1.16 | - | -
(S)-3-Hydroxybutanoyl-CoA:NAD+ oxidoreductase | NAD + (S)-3-Hydroxybutyryl-CoA <=> H+ + NADH + Acetoacetyl-CoA | cytosol | 1.1.1.35 | - | -
3alpha,7alpha,24-trihydroxy-5beta-cholestanoyl-CoA:NAD+ oxidoreductase | NAD + 3alpha,7alpha,24-Trihydroxy-5beta-cholestanoyl-CoA <=> H+ + NADH + 3alpha,7alpha-Dihydroxy-5beta-24-oxocholestanoyl-CoA | cytosol | 1.1.1.35 | - | -
acetyl-CoA C-acyltransferase, putative / 3-ketoacyl-CoA thiolase, putative | CoA + 3alpha,7alpha-Dihydroxy-5beta-24-oxocholestanoyl-CoA => Propionyl-CoA + Chenodeoxyglycocholoyl-CoA | cytosol | 2.3.1.9, 2.3.1.16 | - | -
3alpha,7alpha,12alpha,24-tetrahydroxy-5beta-cholestanoyl-CoA:NAD+ oxidoreductase | NAD + 3alpha,7alpha,12alpha,24-Tetrahydroxy-5beta-cholestanoyl-CoA <=> H+ + NADH + 3alpha,7alpha,12alpha-Trihydroxy-5beta-24-oxocholestanoyl-CoA | cytosol | 1.1.1.35 | - | -
3alpha,7alpha,12alpha,24-tetrahydroxy-5beta-cholestanoyl-CoA:NAD+ oxidoreductase | NAD + (24R,25R)-3alpha,7alpha,12alpha,24-Tetrahydroxy-5beta-cholestan-26- oyl-CoA <=> H+ + NADH + 3alpha,7alpha,12alpha-Trihydroxy-5beta-24-oxocholestanoyl-CoA | cytosol | 1.1.1.35 | - | -
(3S)-3-Hydroxyacyl-CoA:NAD+ oxidoreductase | NAD + (Hydroxymethylphenyl)succinyl-CoA <=> H+ + NADH + Benzoylsuccinyl-CoA | cytosol | 1.1.1.35 | - | -
(S)-3-hydroxyacyl-CoA:NAD+ oxidoreductase | H+ + NADH + 3-Oxoadipyl-CoA => NAD + (3S)-3-Hydroxyadipyl-CoA | cytosol | 1.1.1.35 | - | -
3-hydroxy-5-methylhex-4-enoyl-CoA:NAD+ oxidoreductase | NAD + 3-Hydroxy-5-methylhex-4-enoyl-CoA <=> H+ + NADH + 5-Methyl-3-oxo-4-hexenoyl-CoA | cytosol | 1.1.1.35 | - | -
3-hydroxyacyl-CoA dehydrogenase (3-oxooctadecanoyl-CoA) | NAD + (S)-3-Hydroxyoctadecanoyl-CoA => H+ + NADH + 3-Oxostearoyl-CoA | cytosol | 1.1.1.35 | - | -
3-ketoacyl-CoA thiolase | CoA + 3-Oxostearoyl-CoA => H+ + Acetyl-CoA + Palmitoyl-CoA | cytosol | 2.3.1.9, 2.3.1.16 | - | -
3-Hydroxy-2-methylpropanoate:NAD+ oxidoreductase | NAD + (2R)-3-hydroxy-2-methylpropanoate <=> H+ + NADH + (2S)-2-methyl-3-oxopropanoate | cytosol | 1.1.1.31 | - | -